Lysine degradation in Pyrolobus fumarii (strain DSM 11204 / 1A)
Subsystem of Path2Models BMID000000140676, a genome-scale metabolic model of Pyrolobus fumarii (strain DSM 11204 / 1A). It holds 4 reactions and 5 genes.
The model assigns no subsystems; reactions are grouped by the KEGG pathway of their KEGG reaction, so a group may be only a fragment of its pathway. Arrows are two-way because the pipeline did not curate directions.

1. Acetyl-CoA:acetyl-CoA C-acetyltransferase, EC 2.3.1.16, 2.3.1.9
   CoA + acetoacetyl-CoA(4-) ⇌ 2 acetyl-CoA(4-)  (intracellular)
   Genes: PYRFU_RS03770 or PYRFU_RS06655

2. L-2-aminoadipate:2-oxoglutarate aminotransferase, EC 2.6.1.39
   2-oxoglutarate + L-2-aminoadipate ⇌ 2-oxoadipate(2-) + L-glutamate  (intracellular)
   Genes: PYRFU_RS08035

3. (S)-3-Hydroxybutanoyl-CoA hydro-lyase, EC 4.2.1.-, 4.2.1.116, 4.2.1.17, 4.2.1.55
   H2O + crotonoyl-CoA(4-) ⇌ (S)-3-hydroxybutanoyl-CoA(4-)  (intracellular)
   Genes: PYRFU_RS07015 or MetaCyc_GHUY_1471_MONOMER

4. (S)-3-Hydroxybutanoyl-CoA:NAD+ oxidoreductase, EC 1.1.1.157, 1.1.1.211, 1.1.1.35
   H(+) + NADH(2-) + acetoacetyl-CoA(4-) ⇌ (S)-3-hydroxybutanoyl-CoA(4-) + NAD(+)  (intracellular)
   Genes: PYRFU_RS07015